# Cardiolipin Biosynthesis CL(a-15:0/20:0/i-22:0/25:0) (SMP0246085)

Organism: Homo sapiens
Category: Metabolite Pathway / Metabolic

## Summary
Cardiolipin (CL) is an important component of the inner mitochondrial membrane where it constitutes about 20% of the total lipid composition. It is essential for the optimal function of numerous enzymes that are involved in mitochondrial energy metabolism (Wikipedia). Cardiolipin biosynthesis occurs mainly in the mitochondria, but there also exists an alternative synthesis route for CDP-diacylglycerol that takes place in the endoplasmic reticulum. This second route may supplement this pathway. All membrane-localized enzymes are coloured dark green in the image. First, dihydroxyacetone phosphate (or glycerone phosphate) from glycolysis is used by the cytosolic enzyme glycerol-3-phosphate dehydrogenase [NAD(+)] to synthesize sn-glycerol 3-phosphate. Second, the mitochondrial outer membrane enzyme glycerol-3-phosphate acyltransferase esterifies an acyl-group to the sn-1 position of sn-glycerol 3-phosphate to form 1-acyl-sn-glycerol 3-phosphate (lysophosphatidic acid or LPA). Third, the enzyme 1-acyl-sn-glycerol-3-phosphate acyltransferase converts LPA into phosphatidic acid (PA or 1,2-diacyl-sn-glycerol 3-phosphate) by esterifying an acyl-group to the sn-2 position of the glycerol backbone. PA is then transferred to the inner mitochondrial membrane to continue cardiolipin synthesis. Fourth, magnesium-dependent phosphatidate cytidylyltransferase catalyzes the conversion of PA into CDP-diacylglycerol. Fifth, CDP-diacylglycerol--glycerol-3-phosphate 3-phosphatidyltransferase synthesizes phosphatidylglycerophosphate (PGP). Sixth, phosphatidylglycerophosphatase and protein-tyrosine phosphatase dephosphorylates PGP to form phosphatidylglycerol (PG). Last, cardiolipin synthase catalyzes the synthesis of cardiolipin by transferring a phosphatidyl group from a second CDP-diacylglycerol to PG. It requires a divalent metal cation cofactor.

## Proteins
Glycerol-3-phosphate dehydrogenase [NAD(+)], cytoplasmic (GPD1, P21695); 1-Acyl-sn-glycerol-3-phosphate acyltransferase epsilon (AGPAT5, Q9NUQ2); Phosphatidate cytidylyltransferase 2 (CDS2, O95674); CDP-diacylglycerol--glycerol-3-phosphate 3-phosphatidyltransferase, mitochondrial (PGS1, Q32NB8); Phosphatidylglycerophosphatase and protein-tyrosine phosphatase 1 (PTPMT1, Q8WUK0); Cardiolipin synthase (CRLS1, Q9UJA2); Glycerol-3-phosphate acyltransferase

## Genes in the diagram
GPAM

## Metabolites
Anteisopentadecanoyl-CoA; Coenzyme A; Cytidine monophosphate; Cytidine triphosphate; Dihydroxyacetone phosphate; Eicosanoyl-CoA; Glycerol 3-phosphate; Hydrogen Ion; NAD; NADH; PG(16:0/16:0); Phosphate; Pyrophosphate; Water

## Reactions among these elements
1. Dihydroxyacetone phosphate + NADH => Glycerol 3-phosphate + NAD; enzyme: Glycerol-3-phosphate dehydrogenase [NAD(+)], cytoplasmic (GPD1)

## References
PMID 16678169, PMID 21173190, PMID 22409430, PMID 18238778, PMID 16460752, PMID 24549054, PMID 7772607, PMID 14702039, PMID 17974005